seed:Thiamin biosynthesis in Escherichia coli K-12
Subsystem of Escherichia coli str. K-12 substr. MG1655 merged with RP_model_1_1 (brsynth/rptools), a genome-scale metabolic model of Escherichia coli K-12. It holds 5 reactions and 5 genes.
The model file names no subsystems; reactions are grouped by the subsystem or pathway that their identifiers have in BiGG, VMH, KEGG or MetaCyc, so a group may be only a fragment of its pathway.

reaction | equation | compartment | EC | gene rule | PMID
R10A77C5A | ATP + 4-amino-5-hydroxymethyl-2-methylpyrimidine -> H(+) + ADP + 4-amino-2-methyl-5-(phosphooxymethyl)pyrimidine | cytoplasm | 2.7.1.49 | PDXK_ECOLI or THID_ECOLI | -
R81D753DC | ATP + 4-amino-2-methyl-5-(phosphooxymethyl)pyrimidine -> 4-amino-2-methyl-5-(diphosphonooxymethyl)pyrimidine + ADP | cytoplasm | 2.7.4.7 | THID_ECOLI | -
R13F29A9B | H(+) + 4-amino-2-methyl-5-(diphosphonooxymethyl)pyrimidine + 4-methyl-5-(2-phosphonooxyethyl)-thiazole -> diphosphate + thiamine phosphate | cytoplasm | 2.5.1.3 | THIE_ECOLI | -
R5660F446 | ATP + thiamine phosphate -> thiamine diphosphate + ADP | cytoplasm | 2.7.4.16 | THIL_ECOLI | -
R973E9D4F | ATP + 5-(2-hydroxyethyl)-4-methylthiazole -> H(+) + ADP + 4-methyl-5-(2-phosphonooxyethyl)-thiazole | cytoplasm | 2.7.1.50 | THIM_ECOLI | -